Path2Models BMID000000140555: Fatty acid biosynthesis
Organism: Brucella melitensis (strain M5-90)
43 reactions and 22 genes.
The model assigns no subsystems; reactions are grouped by the KEGG pathway of their KEGG reaction, so a group may be only a fragment of its pathway. Arrows are two-way because the pipeline did not curate directions.

1. R07765 (MNXR1839_i), EC 1.3.1.93
   H(+) + NADH(2-) + (2E)-Octadecenoyl-[acp] <-> Octadecanoyl-[acyl-carrier protein] + NAD(+)  (intracellular)
   Genes: BM590_A0441 or BM590_A2159
   KEGG R07765

2. Hexadecanoyl-[acyl-carrier protein]:malonyl-CoA C-acyltransferase(decarboxylating, oxoacyl- and enoyl-reducing) (MNXR1835_i), EC 1.3.1.9, 2.3.1.86
   H(+) + NADH(2-) + trans-Hexadec-2-enoyl-[acp] <-> NAD(+) + palmitoyl-[acyl-carrier protein]  (intracellular)
   Genes: BM590_A0441 or BM590_A2159
   KEGG R04969

3. R07762 (MNXR36453_i), EC 2.3.1.179, 2.3.1.199, 2.3.1.41
   CO(2) + 3-Oxostearoyl-[acp] + holo-[acyl-carrier protein] <-> carboxyacetyl-[acyl-carrier protein] + palmitoyl-[acyl-carrier protein]  (intracellular)
   Genes: BM590_A0478 or BM590_A0860 or BM590_A0861 or BM590_A2160
   KEGG R07762

4. Hexadecanoyl-[acyl-carrier protein:malonyl-CoA C-acyltransferase(decarboxylating, oxoacyl- and enoyl-reducing and thioester-hydrolysing) (MNXR1836_i), EC 1.3.1.10, 2.3.1.85
   H(+) + trans-Hexadec-2-enoyl-[acp] + NADPH <-> NADP(+) + palmitoyl-[acyl-carrier protein]  (intracellular)
   Genes: BM590_A0441 or BM590_A2159
   KEGG R04970

5. R07763 (MNXR192_i), EC 1.1.1.100
   H(+) + 3-Oxostearoyl-[acp] + NADPH <-> 3-Hydroxyoctadecanoyl-[acp] + NADP(+)  (intracellular)
   Genes: BM590_A0476 or BM590_A2022 or BM590_B0031 or BM590_B0365 or BM590_B0740 or BM590_B0989
   KEGG R07763

6. R07764 (MNXR148_i), EC 4.2.1.134
   H2O + (2E)-Octadecenoyl-[acp] <-> 3-Hydroxyoctadecanoyl-[acp]  (intracellular)
   Genes: BM590_A1152
   KEGG R07764

7. (3R)-3-Hydroxypalmitoyl-[acyl-carrier-protein]:NADP+ oxidoreductase (MNXR190_i), EC 1.1.1.100, 2.3.1.85, 2.3.1.86
   H(+) + 3-oxopalmitoyl-[acyl-carrier protein] + NADPH <-> (3R)-3-Hydroxypalmitoyl-[acyl-carrier protein] + NADP(+)  (intracellular)
   Genes: BM590_A0476 or BM590_A2022 or BM590_B0031 or BM590_B0365 or BM590_B0740 or BM590_B0989
   KEGG R04543

8. (3R)-3-Hydroxypalmitoyl-[acyl-carrier-protein] hydro-lyase (MNXR146_i), EC 2.3.1.85, 2.3.1.86, 4.2.1.59, 4.2.1.61
   H2O + trans-Hexadec-2-enoyl-[acp] <-> (3R)-3-Hydroxypalmitoyl-[acyl-carrier protein]  (intracellular)
   Genes: BM590_A1152 or BM590_A2161
   KEGG R04544

9. (3R)-3-Hydroxytetradecanoyl-[acyl-carrier-protein]:NADP+ oxidoreductase (MNXR188_i), EC 1.1.1.100, 2.3.1.85, 2.3.1.86
   H(+) + 3-Oxotetradecanoyl-[acp] + NADPH <-> (3R)-3-Hydroxytetradecanoyl-[acyl-carrier protein] + NADP(+)  (intracellular)
   Genes: BM590_A0476 or BM590_A2022 or BM590_B0031 or BM590_B0365 or BM590_B0740 or BM590_B0989
   KEGG R04566

10. (3R)-3-Hydroxypalmitoyl-[acyl-carrier-protein] hydro-lyase (MNXR144_i), EC 2.3.1.85, 2.3.1.86, 4.2.1.59, 4.2.1.61
   H2O + trans-Tetradec-2-enoyl-[acp] <-> (3R)-3-Hydroxytetradecanoyl-[acyl-carrier protein]  (intracellular)
   Genes: BM590_A1152 or BM590_A2161
   KEGG R04568

11. (3R)-3-Hydroxydodecanoyl-[acyl-carrier-protein]:NADP+ oxidoreductase (MNXR186_i), EC 1.1.1.100, 2.3.1.85, 2.3.1.86
   H(+) + 3-Oxododecanoyl-[acp] + NADPH <-> (R)-3-Hydroxydodecanoyl-[acp] + NADP(+)  (intracellular)
   Genes: BM590_A0476 or BM590_A2022 or BM590_B0031 or BM590_B0365 or BM590_B0740 or BM590_B0989
   KEGG R04964

12. (3R)-3-Hydroxybutanoyl-[acyl-carrier-protein] hydro-lyase (MNXR142_i), EC 2.3.1.85, 2.3.1.86, 4.2.1.58, 4.2.1.59, 4.2.1.60, 4.2.1.61
   H2O + trans-Dodec-2-enoyl-[acp] <-> (R)-3-Hydroxydodecanoyl-[acp]  (intracellular)
   Genes: BM590_A1152 or BM590_A2161
   KEGG R04965

13. (3R)-3-Hydroxydecanoyl-[acyl-carrier-protein]:NADP+ oxidoreductase (MNXR185_i), EC 1.1.1.100, 2.3.1.85, 2.3.1.86
   H(+) + 3-Oxodecanoyl-[acp] + NADPH <-> (3R)-3-Hydroxydecanoyl-[acyl-carrier protein] + NADP(+)  (intracellular)
   Genes: BM590_A0476 or BM590_A2022 or BM590_B0031 or BM590_B0365 or BM590_B0740 or BM590_B0989
   KEGG R04534

14. (3R)-3-Hydroxybutanoyl-[acyl-carrier-protein] hydro-lyase (MNXR141_i), EC 2.3.1.85, 2.3.1.86, 4.2.1.58, 4.2.1.59, 4.2.1.60, 4.2.1.61
   H2O + trans-Dec-2-enoyl-[acp] <-> (3R)-3-Hydroxydecanoyl-[acyl-carrier protein]  (intracellular)
   Genes: BM590_A1152 or BM590_A2161
   KEGG R04535

15. (3R)-3-Hydroxyoctanoyl-[acyl-carrier-protein]:NADP+ oxidoreductase (MNXR196_i), EC 1.1.1.100, 2.3.1.85, 2.3.1.86
   H(+) + 3-Oxooctanoyl-[acp] + NADPH <-> (3R)-3-Hydroxyoctanoyl-[acyl-carrier protein] + NADP(+)  (intracellular)
   Genes: BM590_A0476 or BM590_A2022 or BM590_B0031 or BM590_B0365 or BM590_B0740 or BM590_B0989
   KEGG R04536

16. (3R)-3-Hydroxybutanoyl-[acyl-carrier-protein] hydro-lyase (MNXR152_i), EC 2.3.1.85, 2.3.1.86, 4.2.1.58, 4.2.1.59, 4.2.1.61
   H2O + trans-Oct-2-enoyl-[acp] <-> (3R)-3-Hydroxyoctanoyl-[acyl-carrier protein]  (intracellular)
   Genes: BM590_A1152 or BM590_A2161
   KEGG R04537

17. (3R)-3-Hydroxyhexanoyl-[acyl-carrier-protein]:NADP+ oxidoreductase (MNXR195_i), EC 1.1.1.100, 2.3.1.85, 2.3.1.86
   H(+) + 3-Oxohexanoyl-[acp] + NADPH <-> (R)-3-Hydroxyhexanoyl-[acp] + NADP(+)  (intracellular)
   Genes: BM590_A0476 or BM590_A2022 or BM590_B0031 or BM590_B0365 or BM590_B0740 or BM590_B0989
   KEGG R04953

18. (3R)-3-Hydroxybutanoyl-[acyl-carrier-protein] hydro-lyase (MNXR151_i), EC 2.3.1.85, 2.3.1.86, 4.2.1.58, 4.2.1.59
   H2O + trans-Hex-2-enoyl-[acp] <-> (R)-3-Hydroxyhexanoyl-[acp]  (intracellular)
   Genes: BM590_A1152 or BM590_A2161
   KEGG R04954

19. (3R)-3-Hydroxybutanoyl-[acyl-carrier protein]:NADP+ oxidoreductase (MNXR15709_i), EC 1.1.1.100, 2.3.1.85, 2.3.1.86
   H(+) + acetoacetyl-[acyl-carrier protein] + NADPH <-> NADP(+) + (3R)-3-Hydroxybutanoyl-[acyl-carrier protein]  (intracellular)
   Genes: BM590_A0476 or BM590_A2022 or BM590_B0031 or BM590_B0365 or BM590_B0740 or BM590_B0989
   KEGG R04533

20. (3R)-3-Hydroxybutanoyl-[acyl-carrier-protein] hydro-lyase (MNXR7646_i), EC 4.2.1.58, 4.2.1.59
   H2O + But-2-enoyl-[acyl-carrier protein] <-> (3R)-3-Hydroxybutanoyl-[acyl-carrier protein]  (intracellular)
   Genes: BM590_A1152 or BM590_A2161
   KEGG R04428

21. Tetradecanoyl-[acyl-carrier protein]:malonyl-CoA C-acyltransferase(decarboxylating, oxoacyl- and enoyl-reducing and thioester-hydrolysing) (MNXR1832_i), EC 1.3.1.10, 2.3.1.85
   H(+) + trans-Tetradec-2-enoyl-[acp] + NADPH <-> NADP(+) + myristoyl-[acyl-carrier protein]  (intracellular)
   Genes: BM590_A0441 or BM590_A2159
   KEGG R04967

22. Tetradecanoyl-[acyl-carrier protein]:malonyl-[acyl-carrier-protein] C-acyltransferase (decarboxylating) (MNXR36129_i), EC 2.3.1.179, 2.3.1.180, 2.3.1.41, 2.3.1.85, 2.3.1.86
   CO(2) + 3-oxopalmitoyl-[acyl-carrier protein] + holo-[acyl-carrier protein] <-> carboxyacetyl-[acyl-carrier protein] + myristoyl-[acyl-carrier protein]  (intracellular)
   Genes: BM590_A0478 or BM590_A0860 or BM590_A0861 or BM590_A2160
   KEGG R04968

23. Acyl-[acyl-carrier-protein]:malonyl-[acyl-carrier-protein] C-acyltransferase (decarboxylating) (MNXR36022_i), EC 2.3.1.179, 2.3.1.180, 2.3.1.41, 2.3.1.85, 2.3.1.86
   acetyl-[acyl-carrier protein] + carboxyacetyl-[acyl-carrier protein] <-> acetoacetyl-[acyl-carrier protein] + CO(2) + holo-[acyl-carrier protein]  (intracellular)
   Genes: BM590_A0786 or BM590_B0464 or BM590_A2160 or BM590_A0478 or BM590_A0860 or BM590_A0861
   KEGG R04355

24. acetyl-CoA:[acyl-carrier-protein] S-acetyltransferase (MNXR35617_i), EC 2.3.1.179, 2.3.1.180, 2.3.1.38, 2.3.1.41, 2.3.1.85, 2.3.1.86
   CoA + acetyl-[acyl-carrier protein] <-> acetyl-CoA(4-) + holo-[acyl-carrier protein]  (intracellular)
   Genes: BM590_A0786 or BM590_B0464
   KEGG R01624

25. dodecanoyl-[acyl-carrier-protein]:malonyl-[acyl-carrier-protein] C-acyltransferase (decarboxylating) (MNXR54913_i), EC 2.3.1.179, 2.3.1.180, 2.3.1.41, 2.3.1.85, 2.3.1.86
   CO(2) + 3-Oxotetradecanoyl-[acp] + holo-[acyl-carrier protein] <-> carboxyacetyl-[acyl-carrier protein] + a dodecanoyl-[acp]  (intracellular)
   Genes: BM590_A0478 or BM590_A0860 or BM590_A0861 or BM590_A2160
   KEGG R04726

26. Dodecanoyl-[acyl-carrier protein]:malonyl-CoA C-acyltransferase(decarboxylating, oxoacyl- and enoyl-reducing) (MNXR55308_i), EC 1.3.1.9, 2.3.1.86
   H(+) + NADH(2-) + trans-Dodec-2-enoyl-[acp] <-> a dodecanoyl-[acp] + NAD(+)  (intracellular)
   Genes: BM590_A0441 or BM590_A2159
   KEGG R04724

27. Dodecanoyl-[acyl-carrier protein]: malonyl-CoA C-acyltransferase(decarboxylating, oxoacyl- and enoyl-reducing and thioester-hydrolysing) (MNXR55309_i), EC 1.3.1.10, 2.3.1.85
   H(+) + trans-Dodec-2-enoyl-[acp] + NADPH <-> NADP(+) + a dodecanoyl-[acp]  (intracellular)
   Genes: BM590_A0441 or BM590_A2159
   KEGG R04725

28. Decanoyl-[acyl-carrier protein]:malonyl-CoA C-acyltransferase(decarboxylating, oxoacyl- and enoyl-reducing and thioester-hydrolysing) (MNXR1826_i), EC 1.3.1.10, 2.3.1.85
   H(+) + trans-Dec-2-enoyl-[acp] + NADPH <-> decanoyl-[acyl-carrier protein] + NADP(+)  (intracellular)
   Genes: BM590_A0441 or BM590_A2159
   KEGG R04962

29. Decanoyl-[acyl-carrier protein]:malonyl-[acyl-carrier-protein] C-acyltransferase (decarboxylating) (MNXR36128_i), EC 2.3.1.179, 2.3.1.180, 2.3.1.41, 2.3.1.85, 2.3.1.86
   CO(2) + 3-Oxododecanoyl-[acp] + holo-[acyl-carrier protein] <-> decanoyl-[acyl-carrier protein] + carboxyacetyl-[acyl-carrier protein]  (intracellular)
   Genes: BM590_A0478 or BM590_A0860 or BM590_A0861 or BM590_A2160
   KEGG R04963

30. Decanoyl-[acyl-carrier protein]:malonyl-CoA C-acyltransferase(decarboxylating, oxoacyl- and enoyl-reducing) (MNXR1825_i), EC 1.3.1.9, 2.3.1.86
   H(+) + NADH(2-) + trans-Dec-2-enoyl-[acp] <-> decanoyl-[acyl-carrier protein] + NAD(+)  (intracellular)
   Genes: BM590_A0441 or BM590_A2159
   KEGG R04961

31. Tetradecanoyl-[acyl-carrier protein]:malonyl-CoA C-acyltransferase(decarboxylating, oxoacyl- and enoyl-reducing) (MNXR1831_i), EC 1.3.1.9, 2.3.1.86
   H(+) + NADH(2-) + trans-Tetradec-2-enoyl-[acp] <-> myristoyl-[acyl-carrier protein] + NAD(+)  (intracellular)
   Genes: BM590_A0441 or BM590_A2159
   KEGG R04966

32. Octanoyl-[acyl-carrier protein]:malonyl-CoA C-acyltransferase(decarboxylating, oxoacyl- and enoyl-reducing) (MNXR1847_i), EC 1.3.1.9, 2.3.1.86
   H(+) + NADH(2-) + trans-Oct-2-enoyl-[acp] <-> NAD(+) + octanoyl-[acyl-carrier protein]  (intracellular)
   Genes: BM590_A0441 or BM590_A2159
   KEGG R04958

33. Hexanoyl-[acyl-carrier protein]:malonyl-CoA C-acyltransferase(decarboxylating, oxoacyl- and enoyl-reducing) (MNXR1845_i), EC 1.3.1.9, 2.3.1.86
   H(+) + NADH(2-) + trans-Hex-2-enoyl-[acp] <-> Hexanoyl-[acp] + NAD(+)  (intracellular)
   Genes: BM590_A0441 or BM590_A2159
   KEGG R04955

34. hexanoyl-[acyl-carrier protein]:malonyl-[acyl-carrier-protein] C-acyltransferase (decarboxylating) (MNXR36126_i), EC 2.3.1.179, 2.3.1.180, 2.3.1.41, 2.3.1.85, 2.3.1.86
   CO(2) + 3-Oxooctanoyl-[acp] + holo-[acyl-carrier protein] <-> carboxyacetyl-[acyl-carrier protein] + Hexanoyl-[acp]  (intracellular)
   Genes: BM590_A0478 or BM590_A0860 or BM590_A0861 or BM590_A2160
   KEGG R04957

35. Hexanoyl-[acyl-carrier protein]:oxoacyl- and enoyl-reducing and thioester-hydrolysing) (MNXR1846_i), EC 1.3.1.10, 2.3.1.85
   H(+) + trans-Hex-2-enoyl-[acp] + NADPH <-> Hexanoyl-[acp] + NADP(+)  (intracellular)
   Genes: BM590_A0441 or BM590_A2159
   KEGG R04956

36. Octanoyl-[acyl-carrier protein]:malonyl-CoA C-acyltransferase(decarboxylating, oxoacyl- and enoyl-reducing and thioester-hydrolysing) (MNXR1848_i), EC 1.3.1.10, 2.3.1.85
   H(+) + trans-Oct-2-enoyl-[acp] + NADPH <-> NADP(+) + octanoyl-[acyl-carrier protein]  (intracellular)
   Genes: BM590_A0441 or BM590_A2159
   KEGG R04959

37. Butyryl-[acyl-carrier protein]:malonyl-CoA C-acyltransferase(decarboxylating, oxoacyl- and enoyl-reducing and thioester-hydrolysing) (MNXR1844_i), EC 1.3.1.10
   H(+) + But-2-enoyl-[acyl-carrier protein] + NADPH <-> Butyryl-[acp] + NADP(+)  (intracellular)
   Genes: BM590_A0441 or BM590_A2159
   KEGG R04430

38. butyryl-[acyl-carrier protein]:malonyl-[acyl-carrier-protein] C-acyltransferase (decarboxylating) (MNXR36125_i), EC 2.3.1.179, 2.3.1.180, 2.3.1.41, 2.3.1.85, 2.3.1.86
   CO(2) + 3-Oxohexanoyl-[acp] + holo-[acyl-carrier protein] <-> carboxyacetyl-[acyl-carrier protein] + Butyryl-[acp]  (intracellular)
   Genes: BM590_A0478 or BM590_A0860 or BM590_A0861 or BM590_A2160
   KEGG R04952

39. Butyryl-[acyl-carrier protein]:malonyl-CoA C-acyltransferase(decarboxylating, oxoacyl- and enoyl-reducing) (MNXR1843_i), EC 1.3.1.9, 2.3.1.86
   H(+) + NADH(2-) + But-2-enoyl-[acyl-carrier protein] <-> Butyryl-[acp] + NAD(+)  (intracellular)
   Genes: BM590_A0441 or BM590_A2159
   KEGG R04429

40. Octanoyl-[acyl-carrier protein]:malonyl-[acyl-carrier-protein] C-acyltransferase (decarboxylating) (MNXR36127_i), EC 2.3.1.179, 2.3.1.180, 2.3.1.41, 2.3.1.85, 2.3.1.86
   CO(2) + 3-Oxodecanoyl-[acp] + holo-[acyl-carrier protein] <-> carboxyacetyl-[acyl-carrier protein] + octanoyl-[acyl-carrier protein]  (intracellular)
   Genes: BM590_A0478 or BM590_A0860 or BM590_A0861 or BM590_A2160
   KEGG R04960

41. Malonyl-CoA:[acyl-carrier-protein] S-malonyltransferase (MNXR35619_i), EC 2.3.1.0, 2.3.1.39, 2.3.1.85, 2.3.1.86
   CoA + carboxyacetyl-[acyl-carrier protein] <-> malonyl-CoA(5-) + holo-[acyl-carrier protein]  (intracellular)
   Genes: BM590_A0475
   KEGG R01626

42. Acetyl-CoA:carbon-dioxide ligase (ADP-forming) (MNXR358_i), EC 6.4.1.2
   H(+) + malonyl-CoA(5-) + ADP + phosphate <-> acetyl-CoA(4-) + ATP + bicarbonate  (intracellular)
   Genes: BM590_A0914 or BM590_A0915 or BM590_A2015 or BM590_A2091
   KEGG R00742

43. Palmitate:CoA ligase (AMP-forming) (MNXR2003_i), EC 6.2.1.12, 6.2.1.3
   diphosphate(3-) + AMP + palmitoyl-CoA <-> palmitate + CoA + ATP  (intracellular)
   Genes: BM590_A0317
   KEGG R01280